Gut microbiome atlas model msp_0295: Benzoate degradation
Organism: Desulfovibrio fairfieldensis (metagenomic species pangenome msp_0295)
6 reactions.
The model file names no subsystems; reactions are grouped by the subsystem or pathway that their identifiers have in BiGG, VMH, KEGG or MetaCyc, so a group may be only a fragment of its pathway.

reaction | equation | compartment | EC | gene rule | PMID
4-Hydroxy-4-carboxymethyl-2-oxoglutarate pyruvate-lyase | 4-Carboxy-4-hydroxy-2-oxoadipate → Pyruvate + Oxaloacetate | cytosol | 4.1.3.17 | - | -
4-Hydroxy-4-methyl-2-oxoglutarate pyruvate-lyase | 2 Pyruvate → Parapyruvate | cytosol | 4.1.3.17 | - | -
4-hydroxybenzoate,NADPH:oxygen oxidoreductase (1-hydroxylating, | NADPH + O2 + 2 H+ + 4-Hydroxybenzoate → H2O + NADP + CO2 + Quinol | cytosol | 1.14.13.64 | - | -
Glutaconyl-1-CoA carboxy-lyase | H+ + Glutaconyl-1-CoA → CO2 + Crotonyl-CoA | cytosol | 4.1.1.70 | - | -
4-Carboxymuconolactone carboxy-lyase | H+ + 4-Carboxymuconolactone ⇌ CO2 + 3-oxoadipate-enol-lactone | cytosol | 4.1.1.44 | - | -
2-Hydroxy-4-oxobutane-1,2,4-tricarboxylate 2,3-hydro-lyase | 4-Carboxy-4-hydroxy-2-oxoadipate ⇌ H2O + 4-Oxalomesaconate | cytosol | 4.2.1.83 | - | -